Pentose and glucuronate interconversions - Yersinia pestis D106004
KEGG pathway ypd00040
Organism: Yersinia pestis D106004 (Prokaryotes > Bacteria > Enterobacteria > Yersinia)
Derived from the reference map by orthology, which does not show that the pathway is active here.
Class: Metabolism > Carbohydrate metabolism

## Glucuronate degradation, glucuronate => pyruvate + glyceraldehyde-3P (module M00061, complete in this genome)
Step 1: D-Glucuronate <=> D-Fructuronate (R01482, EC 5.3.1.12). Catalysed by glucuronate isomerase: uxaC (YPD4_0507).
Step 2: D-Fructuronate <=> D-Mannonate. D-Mannonate + NAD+ <=> D-Fructuronate + NADH + H+ (R02454, EC 1.1.1.57). Catalysed by fructuronate reductase: YPD4_1133.
Step 3: D-Mannonate <=> 2-Dehydro-3-deoxy-D-gluconate. D-Mannonate <=> 2-Dehydro-3-deoxy-D-gluconate + H2O (R05606, EC 4.2.1.8). Catalysed by mannonate dehydratase: uxuA (YPD4_1134).
Step 4: 2-Dehydro-3-deoxy-D-gluconate <=> 2-Dehydro-3-deoxy-6-phospho-D-gluconate. ATP + 2-Dehydro-3-deoxy-D-gluconate <=> ADP + 2-Dehydro-3-deoxy-6-phospho-D-gluconate (R01541, EC 2.7.1.45). Catalysed by 2-dehydro-3-deoxygluconokinase: kdgK (YPD4_3510).
Step 5: 2-Dehydro-3-deoxy-6-phospho-D-gluconate <=> Pyruvate + D-Glyceraldehyde 3-phosphate. 2-Dehydro-3-deoxy-6-phospho-D-gluconate <=> D-Glyceraldehyde 3-phosphate + Pyruvate (R05605, EC 4.1.2.14). Catalysed by 2-dehydro-3-deoxyphosphogluconate aldolase / (4S)-4-hydroxy-2-oxoglutarate aldolase: eda (YPD4_1827).

## Galacturonate degradation, bacteria, galacturonate => pyruvate + glyceraldehyde-3P (module M00631, complete in this genome)
Step 1: D-Galacturonate <=> D-Tagaturonate (R01983, EC 5.3.1.12). Catalysed by glucuronate isomerase: uxaC.
Step 2: D-Tagaturonate => D-Altronate. D-Altronate + NAD+ <=> D-Tagaturonate + NADH + H+ (R02555, EC 1.1.1.58). Catalysed by tagaturonate reductase: uxaB (YPD4_0508).
Step 3: D-Altronate => 2-Dehydro-3-deoxy-D-gluconate. D-Altronate <=> 2-Dehydro-3-deoxy-D-gluconate + H2O (R01540, EC 4.2.1.7). Catalysed by altronate hydrolase: YPD4_0509.
Step 4: 2-Dehydro-3-deoxy-D-gluconate <=> 2-Dehydro-3-deoxy-6-phospho-D-gluconate. Reaction R01541 (kdgK), as in step 4 of module M00061.
Step 5: 2-Dehydro-3-deoxy-6-phospho-D-gluconate <=> Pyruvate + D-Glyceraldehyde 3-phosphate. Reaction R05605 (eda), as in step 5 of module M00061.

## Further reactions
UDP-glucose <=> UDP-glucuronate. UDP-glucose + H2O + 2 NAD+ <=> UDP-glucuronate + 2 NADH + 2 H+ (R00286, EC 1.1.1.22). Catalysed by UDPglucose 6-dehydrogenase: YPD4_1912.
D-Xylulose <=> D-Xylulose 5-phosphate. ATP + D-Xylulose <=> ADP + D-Xylulose 5-phosphate (R01639, EC 2.7.1.17). Catalysed by xylulokinase: YPD4_1141, xylB (YPD4_3553).
Pectin => Pectate. Pectin + n H2O <=> n Methanol + Pectate (R02362, EC 3.1.1.11). Catalysed by pectinesterase: YPD4_0364.
D-Glucose 1-phosphate => UDP-glucose. UTP + D-Glucose 1-phosphate <=> Diphosphate + UDP-glucose (R00289, EC 2.7.7.9). Catalysed by UTP--glucose-1-phosphate uridylyltransferase: galU (YPD4_1370), galF (YPD4_1371).
3-Dehydro-L-gulonate => 3-Dehydro-L-gulonate 6-phosphate. 3-Dehydro-L-gulonate + ATP <=> 3-Dehydro-L-gulonate 6-phosphate + ADP (R07127, EC 2.7.1.53). Catalysed by L-xylulokinase: sgbK (YPD4_2922).
L-Xylulose <=> L-Xylulose 5-phosphate. ATP + L-Xylulose <=> ADP + L-Xylulose 5-phosphate (R01901, EC 2.7.1.53). Catalysed by L-xylulokinase: sgbK.
L-Xylulose <=> L-Xylulose 1-phosphate. ATP + L-Xylulose <=> ADP + L-Xylulose 1-phosphate (R01902, EC 2.7.1.5). Catalysed by rhamnulokinase: rhaB (YPD4_0290).
L-Xylulose 1-phosphate <=> Glycerone phosphate + Glycolaldehyde (R01785, EC 4.1.2.19). Catalysed by rhamnulose-1-phosphate aldolase: rhaD (YPD4_0288).
D-Xylose <=> D-Xylulose (R01432, EC 5.3.1.5). Catalysed by xylose isomerase: xylA (YPD4_3552).
D-Xylulose <=> D-Lyxose (R01898, EC 5.3.1.15). Catalysed by D-lyxose ketol-isomerase: YPD4_3483.
Pectate => 4-(4-Deoxy-alpha-D-gluc-4-enuronosyl)-D-galacturonate. Pectate <=> 4-(4-Deoxy-alpha-D-gluc-4-enuronosyl)-D-galacturonate + Pectate (R02361, EC 4.2.2.2, 4.2.2.9). Catalysed by pectate lyase: pelY (YPD4_3514); pectate disaccharide-lyase: pelW (YPD4_1533).
4-(4-Deoxy-alpha-D-gluc-4-enuronosyl)-D-galacturonate => 5-Dehydro-4-deoxy-D-glucuronate. 4-(4-Deoxy-alpha-D-gluc-4-enuronosyl)-D-galacturonate <=> 2 5-Dehydro-4-deoxy-D-glucuronate (R04382, EC 4.2.2.6). Catalysed by oligogalacturonide lyase: ogl (YPD4_1523).
5-Dehydro-4-deoxy-D-glucuronate <=> (4S)-4,6-Dihydroxy-2,5-dioxohexanoate (R04383, EC 5.3.1.17). Catalysed by 4-deoxy-L-threo-5-hexosulose-uronate ketol-isomerase: kduI (YPD4_1535).
Digalacturonate => 4-Deoxy-L-threo-hex-4-enopyranuronate. Digalacturonate <=> 4-Deoxy-L-threo-hex-4-enopyranuronate + D-Galacturonate (R13198, EC 4.2.2.6). Catalysed by oligogalacturonide lyase: ogl.
4-Deoxy-L-threo-hex-4-enopyranuronate <=> 5-Dehydro-4-deoxy-D-glucuronate (R13196, EC 4.2.99.25). Catalysed by unsaturated pyranuronate lyase: kdgF (YPD4_1536).
2-Dehydro-3-deoxy-D-gluconate <=> (4S)-4,6-Dihydroxy-2,5-dioxohexanoate. 2-Dehydro-3-deoxy-D-gluconate + NAD+ <=> (4S)-4,6-Dihydroxy-2,5-dioxohexanoate + NADH + H+ (R01542, EC 1.1.1.127). Catalysed by 2-dehydro-3-deoxy-D-gluconate 5-dehydrogenase: kduD1 (YPD4_1534), kduD2 (YPD4_0831).
D-Ribulose 5-phosphate <=> D-Xylulose 5-phosphate (R01529, EC 5.1.3.1). Catalysed by ribulose-phosphate 3-epimerase: rpe (YPD4_0136).
D-Ribulose <=> D-Ribulose 5-phosphate. ATP + D-Ribulose <=> ADP + D-Ribulose 5-phosphate (R01526, EC 2.7.1.16, 2.7.1.47). Catalysed by L-ribulokinase: araB (YPD4_1980); D-ribulokinase: YPD4_3114.
L-Arabinose <=> L-Ribulose (R01761, EC 5.3.1.4). Catalysed by L-arabinose isomerase: araA (YPD4_1979).
L-Ribulose <=> L-Ribulose 5-phosphate. ATP + L-Ribulose <=> ADP + L-Ribulose 5-phosphate (R02439, EC 2.7.1.16). Catalysed by L-ribulokinase: araB.
L-Ribulose 5-phosphate <=> L-Xylulose 5-phosphate (R03244, EC 5.1.3.22). Catalysed by L-ribulose-5-phosphate 3-epimerase: sgbU (YPD4_2921).
L-Ribulose 5-phosphate <=> D-Xylulose 5-phosphate (R05850, EC 5.1.3.4). Catalysed by L-ribulose-5-phosphate 4-epimerase: araD (YPD4_2915), araD (YPD4_1959).
D-Arabitol <=> D-Xylulose. D-Arabitol + NAD+ <=> D-Xylulose + NADH + H+ (R05604, EC 1.1.1.11). Catalysed by D-arabinitol 4-dehydrogenase: dalD (YPD4_2035).

## Modules complete in this genome
Glucuronate degradation, glucuronate => pyruvate + glyceraldehyde-3P (M00061)
Galacturonate degradation, bacteria, galacturonate => pyruvate + glyceraldehyde-3P (M00631)
